Cofactor and Prosthetic Group Biosynthesis in Corynebacterium uterequi
Subsystem of KBase model GCF_001021065.1, a genome-scale metabolic model of Corynebacterium uterequi. It holds 4 reactions and 2 genes.
The model file names no subsystems; reactions are grouped by the subsystem or pathway that their identifiers have in BiGG, VMH, KEGG or MetaCyc, so a group may be only a fragment of its pathway.

1. 2C-methyl-D-erythritol 2,4 cyclodiphosphate dehydratase
   NADH + H+ + 2-C-methyl-D-erythritol2-4-cyclodiphosphate -> H2O + NAD + 1-Hydroxy-2-methyl-2-butenyl 4-diphosphate  (cytosol)
   Genes: CUTER_RS06670

2. thiazole phosphate synthesis
   ATP + L-Tyrosine + L-Cysteine + 1-deoxy-D-xylulose5-phosphate -> H2O + CO2 + PPi + AMP + L-Alanine + 2 H+ + 4-Methyl-5--2-phosphoethyl-thiazole + 4-Hydroxy-benzylalcohol  (cytosol)
   Genes: CUTER_RS04485

3. S-adenosylmethione:2-demethylmenaquinone methyltransferase
   S-Adenosyl-L-methionine + 2-Demethylmenaquinone 8 -> S-Adenosyl-homocysteine + H+ + Menaquinone 8  (cytosol)

4. 4-amino-2-methyl-5-phosphomethylpyrimidine synthetase
   H2O + NAD + AIR -> NADH + 2 Formate + 4 H+ + 4-Amino-5-phosphomethyl-2-methylpyrimidine  (cytosol)